Aminosugar metabolism in Clostridium symbiosum WAL 14163
Subsystem of AGORA2 Clostridium symbiosum WAL 14163, a genome-scale metabolic model of Clostridium symbiosum WAL 14163, version 2.01. It holds 15 reactions and 18 genes.

1. N-Acetylneuraminate lyase (ACNML), EC 4.1.3.3
   N-acetylneuraminate → N-acetyl-D-mannosamine + Pyruvate  (cytosol)
   Genes: 742740.3.peg.3344

2. N-Acetyl-D-Mannosamine Kinase (AMANK), EC 2.7.1.60
   N-acetyl-D-mannosamine + ATP → N-acetyl-D-mannosamine 6-phosphate(2-) + ADP + H+  (cytosol)
   Genes: 742740.3.peg.3352

3. N-acetylmannosamine 6-phosphate epimerase (AMANAPEr), EC 5.1.3.9
   N-acetyl-D-mannosamine 6-phosphate(2-) ⇌ N-acetyl-D-glucosamine 6-phosphate(2-)  (cytosol)
   Genes: 742740.3.peg.3353

4. N-Acetylglucosamine-6-Phosphate Deacetylase (AGDC), EC 3.5.1.25
   N-acetyl-D-glucosamine 6-phosphate(2-) + H2O → Acetate + D-Glucosamine 6-phosphate  (cytosol)
   Genes: 742740.3.peg.2736

5. Glucosamine-6-Phosphate Deaminase (G6PDA), EC 3.5.99.6
   D-Glucosamine 6-phosphate + H2O → D-Fructose 6-phosphate + Ammonium  (cytosol)
   Genes: 742740.3.peg.2149 or 742740.3.peg.4897

6. Glutamine-Fructose-6-Phosphate Transaminase (GF6PTA), EC 2.6.1.16
   D-Fructose 6-phosphate + L-glutamine → D-Glucosamine 6-phosphate + L-glutamate  (cytosol)
   Genes: 742740.3.2085.peg or 742740.3.4342.peg

7. UDP-N-acetyl-D-glucosamine 2-epimerase (Hydrolysis) (UAG2EMA), EC 3.2.1.183, 5.1.3.14, 5.1.3.7
   H2O + UDP-N-acetyl-alpha-D-glucosamine(2-) ⇌ N-acetyl-D-mannosamine + H+ + UDP  (cytosol)
   Genes: 742740.3.peg.59

8. Hexosaminidase (AHEXASE3), EC 3.2.1.52
   N,N-diacetylchitobiose + H2O ⇌ 2 N-acetyl-D-glucosamine  (cytosol)
   Genes: 742740.3.peg.2861

9. CDPglucose 4,6-hydro-lyase (CDPGHL), EC 4.2.1.45
   CDPglucose → CDP-4-dehydro-6-deoxy-D-glucose + H2O  (cytosol)
   Genes: 742740.3.peg.120

10. UDP-N-Acetylglucosamine Diphosphorylase (UAGDP), EC 2.7.7.23
   N-Acetyl-D-glucosamine 1-phosphate + H+ + UTP → Diphosphate + UDP-N-acetyl-alpha-D-glucosamine(2-)  (cytosol)
   Genes: 742740.3.1564_4_5.peg

11. UDP-N-acetylglucosamine 2-epimerase (UAG2E), EC 5.1.3.14
   UDP-N-acetyl-alpha-D-glucosamine(2-) ⇌ UDP-N-acetyl-D-mannosamine  (cytosol)
   Genes: 742740.3.peg.59

12. beta-1,4-N-acetylmannosaminyltransferase (UACMAMAT), EC 2.4.1.187
   UDP-N-acetyl-D-mannosamine + Undecaprenyl diphospho N-acetyl-glucosamine ⇌ N-Acetyl-beta-D-mannosaminyl-1,4-N-acetyl-D- glucosaminyldiphosphoundecaprenol + H+ + UDP  (cytosol)

13. UDP-N-Acetylglucosamine 4-Epimerase (UAG4E), EC 5.1.3.7
   UDP-N-acetyl-alpha-D-glucosamine(2-) ⇌ UDP-N-acetyl-D-galactosamine(2-)  (cytosol)
   Genes: 742740.3.peg.1626 or 742740.3.peg.3029 or 742740.3.peg.72

14. UDP-N-acetylglucosamine 1-carboxyvinyltransferase (EC 2.5.1.7) (UAGCVT_r)
   Phosphoenolpyruvate + UDP-N-acetyl-alpha-D-glucosamine(2-) ⇌ phosphate + UDP-N-acetyl-3-O-(1-carboxyvinyl)-D-glucosamine  (cytosol)
   Genes: 742740.3.peg.4200 or 742740.3.peg.436

15. UDPgalactopyranose mutase (UDPGALM), EC 5.4.99.9
   UDP-D-galactose(2-) → UDP-D-galacto-1,4-furanose  (cytosol)
   Genes: 742740.3.peg.203

Genes: 742740.3.peg.3344, 742740.3.peg.2736, 742740.3.peg.2861, 742740.3.peg.3353, 742740.3.peg.3352, 742740.3.peg.120, 742740.3.peg.2149, 742740.3.peg.4897, 742740.3.2085.peg, 742740.3.4342.peg, 742740.3.peg.59, 742740.3.peg.1626, 742740.3.peg.3029, 742740.3.peg.72, 742740.3.peg.4200, 742740.3.peg.436, 742740.3.1564_4_5.peg, 742740.3.peg.203